Cardiolipin Biosynthesis CL(18:1(9Z)/20:2(11Z,14Z)/14:0/20:5(5Z,8Z,11Z,14Z,17Z)) (SMP0215151)

Organism: Homo sapiens
Category: Metabolite Pathway / Metabolic

Description
Cardiolipin (CL) is an important component of the inner mitochondrial membrane where it constitutes about 20% of the total lipid composition. It is essential for the optimal function of numerous enzymes that are involved in mitochondrial energy metabolism (Wikipedia). Cardiolipin biosynthesis occurs mainly in the mitochondria, but there also exists an alternative synthesis route for CDP-diacylglycerol that takes place in the endoplasmic reticulum. This second route may supplement this pathway. All membrane-localized enzymes are coloured dark green in the image. First, dihydroxyacetone phosphate (or glycerone phosphate) from glycolysis is used by the cytosolic enzyme glycerol-3-phosphate dehydrogenase [NAD(+)] to synthesize sn-glycerol 3-phosphate. Second, the mitochondrial outer membrane enzyme glycerol-3-phosphate acyltransferase esterifies an acyl-group to the sn-1 position of sn-glycerol 3-phosphate to form 1-acyl-sn-glycerol 3-phosphate (lysophosphatidic acid or LPA). Third, the enzyme 1-acyl-sn-glycerol-3-phosphate acyltransferase converts LPA into phosphatidic acid (PA or 1,2-diacyl-sn-glycerol 3-phosphate) by esterifying an acyl-group to the sn-2 position of the glycerol backbone. PA is then transferred to the inner mitochondrial membrane to continue cardiolipin synthesis. Fourth, magnesium-dependent phosphatidate cytidylyltransferase catalyzes the conversion of PA into CDP-diacylglycerol. Fifth, CDP-diacylglycerol--glycerol-3-phosphate 3-phosphatidyltransferase synthesizes phosphatidylglycerophosphate (PGP). Sixth, phosphatidylglycerophosphatase and protein-tyrosine phosphatase dephosphorylates PGP to form phosphatidylglycerol (PG). Last, cardiolipin synthase catalyzes the synthesis of cardiolipin by transferring a phosphatidyl group from a second CDP-diacylglycerol to PG. It requires a divalent metal cation cofactor.

Reactions among these elements
1. Dihydroxyacetone phosphate + NADH => Glycerol 3-phosphate + NAD; enzyme: Glycerol-3-phosphate dehydrogenase [NAD(+)], cytoplasmic (GPD1)
2. Oleoyl-CoA + Glycerol 3-phosphate => Coenzyme A + LysoPA(18:1(9Z)/0:0); enzyme: Glycerol-3-phosphate acyltransferase (GPAM), glycerol-3-phosphate acyltransferase
3. LysoPA(18:1(9Z)/0:0) + Eicosadienoyl-CoA => Coenzyme A + PA(18:1(9Z)/20:2(11Z,14Z)); enzyme: 1-Acyl-sn-glycerol-3-phosphate acyltransferase epsilon

Proteins
Glycerol-3-phosphate dehydrogenase [NAD(+)], cytoplasmic (GPD1, P21695); 1-Acyl-sn-glycerol-3-phosphate acyltransferase epsilon (AGPAT5, Q9NUQ2); Phosphatidate cytidylyltransferase 2 (CDS2, O95674); CDP-diacylglycerol--glycerol-3-phosphate 3-phosphatidyltransferase, mitochondrial (PGS1, Q32NB8); Phosphatidylglycerophosphatase and protein-tyrosine phosphatase 1 (PTPMT1, Q8WUK0); Cardiolipin synthase (CRLS1, Q9UJA2); Glycerol-3-phosphate acyltransferase

Genes in the diagram
GPAM

Metabolites
CDP-DG(14:0/20:5(5Z,8Z,11Z,14Z,17Z)); Coenzyme A; Cytidine monophosphate; Cytidine triphosphate; Dihydroxyacetone phosphate; Eicosadienoyl-CoA; Glycerol 3-phosphate; Hydrogen Ion; LysoPA(18:1(9Z)/0:0); NAD; NADH; Oleoyl-CoA; PA(18:1(9Z)/20:2(11Z,14Z)); PG(16:0/16:0); Phosphate; Pyrophosphate; Water

References
PMID 16678169, PMID 21173190, PMID 22409430, PMID 18238778, PMID 16460752, PMID 24549054, PMID 7772607, PMID 14702039, PMID 17974005